Folate metabolism in Escherichia coli DEC8E
Subsystem of AGORA2 Escherichia coli DEC8E, a genome-scale metabolic model of Escherichia coli DEC8E, version 2.01. It holds 29 reactions and 30 genes.

1. 4-amino-4-deoxychorismate synthase, EC 2.6.1.85
   chorismate + L-glutamine => 4-amino-4-deoxychorismate + L-glutamate  (cytosol)
   Genes: 868174.3.2530_22.peg or 868174.3.4426_21.peg

2. 4-aminobenzoate synthase, EC 4.1.3.38
   4-amino-4-deoxychorismate => 4-Aminobenzoate + proton + Pyruvate  (cytosol)
   Genes: 868174.3.1574.peg

3. dihydropteroate synthase, EC 2.5.1.15
   2-Amino-4-hydroxy-6-hydroxymethyl-7,8-dihydropteridine + 4-Aminobenzoate => Dihydropteroate + Water  (cytosol)
   Genes: (WP_000764731.1 or BE87_RS05635) or WP_000445231.1

4. dihydrofolate synthase, EC 6.3.2.12
   ATP + Dihydropteroate + L-glutamate => ADP + 7,8-Dihydrofolate + proton + hydrogenphosphate  (cytosol)
   Genes: 868174.3.3277_11_19.peg

5. dihydrofolate reductase, EC 1.5.1.3
   7,8-Dihydrofolate + Nicotinamide adenine dinucleotide phosphate <=> Folate + Nicotinamide adenine dinucleotide phosphate - reduced  (cytosol)
   Genes: BE87_RS14315 or (BE87_RS22970 or WP_000624375.1)

6. Dihydrofolate Reductase, EC 1.5.1.3
   7,8-Dihydrofolate + proton + Nicotinamide adenine dinucleotide phosphate - reduced <=> Nicotinamide adenine dinucleotide phosphate + 5,6,7,8-Tetrahydrofolate  (cytosol)
   Genes: 868174.3.281_12.peg

7. 5-Formyltetrahydrofolate:L-glutamate N-formiminotransferase
   5-formyltetrahydrofolate(2-) + L-glutamate <=> proton + N-Formyl-L-glutamate + 5,6,7,8-Tetrahydrofolate  (cytosol)
   Genes: WP_000004477.1 or BE87_RS05100

8. TetrahydrofolateL-glutamate gamma-ligase (ADP-forming), EC 6.3.2.17
   ATP + L-glutamate + 5,6,7,8-Tetrahydrofolate => ADP + proton + hydrogenphosphate + Tetrahydrofolyl-[Glu](2)  (cytosol)
   Genes: 868174.3.3277_11_19.peg

9. Glutamate formiminotransferase (EC 2.1.2.5) @ Glutamate formyltransferase
   5-Formiminotetrahydrofolate + L-glutamate <=> N-Formimidoyl-L-glutamate + proton + 5,6,7,8-Tetrahydrofolate  (cytosol)
   Genes: WP_000004477.1 or BE87_RS05100

10. Glycine Cleavage System, EC 2.1.2.10
   Glycine + Nicotinamide adenine dinucleotide + 5,6,7,8-Tetrahydrofolate => Carbon dioxide + 5,10-Methylenetetrahydrofolate + Nicotinamide adenine dinucleotide - reduced + Ammonium  (cytosol)
   Genes: BE87_RS09155 or WP_001028614.1

11. methylenetetrahydrofolate reductase NADPH2, EC 1.5.1.20
   5-Methyltetrahydrofolate + Nicotinamide adenine dinucleotide phosphate <=> 2 proton + 5,10-Methylenetetrahydrofolate + Nicotinamide adenine dinucleotide phosphate - reduced  (cytosol)
   Genes: WP_000007523.1 or BE87_RS02320

12. Methylenetetrahydrofolate Dehydrogenase (NADP), EC 1.5.1.5
   5,10-Methylenetetrahydrofolate + Nicotinamide adenine dinucleotide phosphate <=> 5,10-Methenyltetrahydrofolate + Nicotinamide adenine dinucleotide phosphate - reduced  (cytosol)
   Genes: BE87_RS20540 and BE87_RS20540

13. aminomethyltransferase
   5-formyltetrahydrofolate(2-) + proton <=> Water + 5,10-Methenyltetrahydrofolate  (cytosol)
   Genes: BE87_RS09155 or WP_001028614.1

14. Methenyltetrahydrofolate Cyclohydrolase, EC 3.5.4.9
   Water + 5,10-Methenyltetrahydrofolate <=> 10-Formyltetrahydrofolate + proton  (cytosol)
   Genes: BE87_RS20540 and BE87_RS20540

15. Folylpolyglutamate Synthetase (10Fthf), EC 6.3.2.17
   10-Formyltetrahydrofolate + ATP + 4 L-glutamate => 10-formyltetrahydrofolate-[Glu](5) + ADP + 3 Water + proton + hydrogenphosphate  (cytosol)
   Genes: BE87_RS09965 and BE87_RS09965

16. formyltetrahydrofolate deformylase, EC 3.5.1.10
   10-Formyltetrahydrofolate + Water => Formate + proton + 5,6,7,8-Tetrahydrofolate  (cytosol)
   Genes: BE87_RS16560 or WP_000555849.1

17. rxn03005
   N2-Formyl-N1-(5-phospho-D-ribosyl)glycinamide + 2 proton + 5,6,7,8-Tetrahydrofolate <=> N1-(5-Phospho-D-ribosyl)glycinamide + Water + 5,10-Methenyltetrahydrofolate  (cytosol)
   Genes: BE87_RS09155 or WP_001028614.1

18. dihydropteroate synthase, EC 2.5.1.15
   2-Amino-4-hydroxy-6-hydroxymethyl-7,8-dihydropteridine diphosphate + 4-Aminobenzoate => Dihydropteroate + Diphosphate  (cytosol)
   Genes: 868174.3.4257.peg

19. alkaline phosphatase (Dihydroneopterin), EC 3.1.3.1
   7,8-dihydroneopterin 3-triphosphate(4-) + 3 Water => Dihydroneopterin + 2 proton + 3 hydrogenphosphate  (cytosol)
   Genes: BE87_RS21255 or WP_001342331.1

20. dihydroneopterin aldolase, EC 4.1.2.25
   Dihydroneopterin => 2-Amino-4-hydroxy-6-hydroxymethyl-7,8-dihydropteridine + glycolaldehyde  (cytosol)
   Genes: 868174.3.4128_7.peg

21. 2-amino-4-hydroxy-6-hydroxymethyldihydropteridine diphosphokinase, EC 2.7.6.3
   2-Amino-4-hydroxy-6-hydroxymethyl-7,8-dihydropteridine + ATP => 2-Amino-4-hydroxy-6-hydroxymethyl-7,8-dihydropteridine diphosphate + AMP + proton  (cytosol)
   Genes: 868174.3.381.peg

22. Meso-diaminopimelate D-dehydrogenase, EC 1.4.1.16
   meso-2,6-Diaminoheptanedioate + Water + Nicotinamide adenine dinucleotide phosphate <=> proton + L-2-Amino-6-oxopimelate + Nicotinamide adenine dinucleotide phosphate - reduced + Ammonium  (cytosol)
   Genes: 868174.3.3799.peg

23. Dihydroneopterin triphosphate pyrophosphatase, EC 3.6.1.-
   7,8-dihydroneopterin 3-triphosphate(4-) + Water => Dihydroneopterin monophosphate + proton + Diphosphate  (cytosol)

24. Dihydroneopterin monophosphate dephosphorylase, EC 3.6.1.-
   Dihydroneopterin monophosphate + Water => Dihydroneopterin + hydrogenphosphate  (cytosol)

25. 5-Formethyltetrahydrofolate Cyclo-Ligase, EC 6.3.3.2
   5-formyltetrahydrofolate(2-) + ATP => ADP + 5,10-Methenyltetrahydrofolate + hydrogenphosphate  (cytosol)
   Genes: WP_000192748.1 or BE87_RS07280

26. GTP 7, 8-8, 9-Dihydrolase, EC 3.5.4.16
   GTP + Water => Formamidopyrimidine nucleoside triphosphate  (cytosol)
   Genes: BE87_RS10800

27. Formamidopyrimidine Nucleoside Triphosphate 7, 8-8, 9-Dihydrolase, EC 3.5.4.16
   Formamidopyrimidine nucleoside triphosphate + Water => 2,5-Diaminopyrimidine nucleoside triphosphate + Formate + proton  (cytosol)
   Genes: BE87_RS10800

28. GTP 7, 8-8, 9-Dihydrolase, EC 3.5.4.16
   2,5-Diaminopyrimidine nucleoside triphosphate => 2,5-Diamino-6-(5-triphosphoryl-3,4-trihydroxy-2-oxopentyl)- amino-4-oxopyrimidine  (cytosol)
   Genes: BE87_RS10800

29. 2-Amino-4-Hydroxy-6- (Erythro-1, 2, 3-Trihydroxypropyl) Dihydropteridine Triphosphate 7, 8-8, 9-Dihydrolase, EC 3.5.4.16
   7,8-dihydroneopterin 3-triphosphate(4-) + Water => 2,5-Diamino-6-(5-triphosphoryl-3,4-trihydroxy-2-oxopentyl)- amino-4-oxopyrimidine  (cytosol)
   Genes: BE87_RS10800